Pyrimidine metabolism in Dielma fastidiosa (metagenomic species pangenome msp_1264c)
Subsystem of Gut microbiome atlas model msp_1264c, a genome-scale metabolic model of Dielma fastidiosa (metagenomic species pangenome msp_1264c). It holds 23 reactions.
The model file names no subsystems; reactions are grouped by the subsystem or pathway that their identifiers have in BiGG, VMH, KEGG or MetaCyc, so a group may be only a fragment of its pathway.

reaction | equation | compartment | EC | gene rule | PMID
rxn00363: Cytidine-5'-monophosphate phosphohydrolase | H2O + CMP => Phosphate + H+ + Cytidine | cytosol | 3.1.3.5, 3.1.3.5 | - | -
rxn00412: UTP:ammonia ligase(ADP-forming) | H2O + ATP + L-Glutamine + UTP => ADP + Phosphate + L-Glutamate + CTP + 2 H+ | cytosol | 6.3.4.2 | - | -
rxn00414: Carbon-dioxide:L-glutamine amido-ligase (ADP-forming, | H2O + 2 ATP + L-Glutamine + H2CO3 => 2 ADP + Phosphate + L-Glutamate + H+ + Carbamoylphosphate | cytosol | 6.3.5.5 | - | -
rxn01465: (S)-Dihydroorotate amidohydrolase | H2O + S-Dihydroorotate <=> H+ + N-Carbamoyl-L-aspartate | cytosol | 3.5.2.3 | - | -
rxn01513: ATP:dTMP phosphotransferase | ATP + dTMP <=> ADP + dTDP | cytosol | 2.7.4.12, 2.7.4.9 | - | -
rxn01626: 5,6-Dihydrouracil amidohydrolase | H2O + Hydrouracil => H+ + 3-Ureidopropanoate | cytosol | 3.5.2.2 | - | -
rxn00654: N-Carbamoyl-beta-alanine amidohydrolase | H2O + 2 H+ + 3-Ureidopropanoate => CO2 + NH3 + beta-Alanine | cytosol | 3.5.1.6 | - | -
rxn02190: 5,6-Dihydrothymine amidohydrolase | H2O + Dihydrothymine => H+ + 3-Ureidoisobutyrate | cytosol | 3.5.2.2 | - | -
rxn03188: 3-Ureidoisobutyrate amidohydrolase | H2O + 2 H+ + 3-Ureidoisobutyrate => CO2 + NH3 + 3-Aminoisobutanoate | cytosol | 3.5.1.6 | - | -
rxn02522: 2',3'-Cyclic UMP 3'-nucleotidohydrolase | H2O + 2',3'-Cyclic UMP => 3'-UMP | cytosol | 3.1.4.16 | - | -
rxn01367: Uridine 3'-monophosphate phosphohydrolase | H2O + 3'-UMP => Phosphate + H+ + Uridine | cytosol | 3.1.3.6 | - | -
rxn01366: Uridine:orthophosphate ribosyltransferase | Phosphate + H+ + Uridine <=> Uracil + Ribose 1-phosphate | cytosol | 2.4.2.2, 2.4.2.3 | - | -
rxn01799: deoxyuridine:orthophosphate 2-deoxy-D-ribosyltransferase | Phosphate + H+ + Deoxyuridine <=> Uracil + deoxyribose-1-phosphate | cytosol | 2.4.2.1, 2.4.2.4, 2.4.2.23, 2.4.2.2 | - | -
rxn01370: dGTP:uridine 5'-phosphotransferase | dGTP + Uridine => UMP + dGDP | cytosol | 2.7.1.48 | - | -
rxn00119: ATP:nucleoside-phosphate phosphotransferase | ATP + UMP <=> ADP + UDP | cytosol | 2.7.4.4, 2.7.4.14, 2.7.4.22, 2.7.4.- | - | -
rxn00708: Uridine 5'-monophosphate phosphohydrolase | H2O + UMP => Phosphate + H+ + Uridine | cytosol | 3.1.3.5, 3.1.3.5 | - | -
rxn02762: 2',3'-Cyclic CMP 3'-nucleotidohydrolase | H2O + 2',3'-Cyclic CMP => 3'-CMP | cytosol | 3.1.4.16 | - | -
rxn01704: Cytidine 3'-phosphate phosphohydrolase | H2O + 3'-CMP => Phosphate + H+ + Cytidine | cytosol | 3.1.3.6 | - | -
rxn05236: Ribonucleotide reductase: UTP | UTP + trdrd => H2O + dUTP + trdox | cytosol | 1.17.4.2 | - | -
rxn05289: TRDR | NADP + trdrd => NADPH + H+ + trdox | cytosol | 1.6.4.5, 1.8.1.9 | - | -
rxn06075: 2'-Deoxyuridine 5'-diphosphate:oxidized-thioredoxin | UDP + trdrd => H2O + dUDP + trdox | cytosol | 1.17.4.1 | - | -
rxn01518: ATP:deoxyuridine 5'-phosphotransferase | ATP + Deoxyuridine => ADP + dUMP | cytosol | 2.7.1.21 | - | -
rxn01521: 5'-nucleotidase (dUMP) | H2O + dUMP => Phosphate + H+ + Deoxyuridine | cytosol | 3.1.3.5, 3.1.3.5 | - | -